One subsystem of SRR9274816.asm1 (Gibbons-Lab/2021_microbiome_course_data), a genome-scale metabolic model of an organism or community that the file does not name: 45 reactions and 27 genes.
The model file names no subsystems; reactions are grouped by the subsystem or pathway that their identifiers have in BiGG, VMH, KEGG or MetaCyc, so a group may be only a fragment of its pathway.

- L Arabinitol [extracellular space] <=> L Arabinitol [cytosol]. L arabinitol transport via passive diffusion, no gene assigned.
- 4-Aminobutanoate [extracellular space] + H+ [extracellular space] => 4-Aminobutanoate [cytosol] + H+ [cytosol]. 4 aminobutyrate reversible transport in via proton symport, encoded by k141_12_134.
- Acetaldehyde [extracellular space] <=> Acetaldehyde [cytosol]. Acetaldehyde reversible transport, spontaneous (no gene).
- N-Acetyl-D-mannosamine [extracellular space] + Phosphoenolpyruvate [cytosol] => N-Acetyl-D-mannosamine 6-phosphate [cytosol] + Pyruvate [cytosol]. N-acetyl-D-mannosamine transport via PTS, encoded by k141_48_167.
- N-Acetylneuraminate [extracellular space] + H+ [extracellular space] => N-Acetylneuraminate [cytosol] + H+ [cytosol]. N-acetylneuraminate proton symport, encoded by k141_8_52.
- 2-Oxoglutarate [extracellular space] + H+ [extracellular space] => 2-Oxoglutarate [cytosol] + H+ [cytosol]. 2 oxoglutarate reversible transport via symport, encoded by k141_15_60 or k141_48_84.
- L-Alanine [extracellular space] + H+ [extracellular space] => L-Alanine [cytosol] + H+ [cytosol]. L alanine reversible transport via proton symport, encoded by k141_48_92.
- L-Alanine [extracellular space] + Sodium [extracellular space] => L-Alanine [cytosol] + Sodium [cytosol]. Alanine-Sodium symporter, encoded by k141_15_42 or k141_44_177 or k141_48_92.
- L-Arginine [extracellular space] + H+ [extracellular space] => L-Arginine [cytosol] + H+ [cytosol]. L arganine reversible transport via proton symport, encoded by k141_12_134 or k141_44_177.
- L-Arginine [extracellular space] <=> L-Arginine [cytosol]. ARGtiDF, encoded by k141_15_42 or k141_44_177.
- Benzoate [extracellular space] <=> Benzoate [cytosol]. Benzoate transport (diffusion), spontaneous (no gene).
- CO2 [extracellular space] <=> CO2 [cytosol]. CO2 transporter via diffusion, spontaneous (no gene).
- Deoxycytidine [extracellular space] + H+ [extracellular space] => Deoxycytidine [cytosol] + H+ [cytosol]. Deoxycytidine transport in via proton symport, no gene assigned.
- ATP [cytosol] + Deoxyribose [extracellular space] + H2O [cytosol] => ADP [cytosol] + Deoxyribose [cytosol] + H+ [cytosol] + Phosphate [cytosol]. Deoxyribose transport via ABC system, encoded by k141_46_88.
- Ethanolamine [extracellular space] <=> Ethanolamine [cytosol]. Ethanolamine transport via diffusion  extracellular, no gene assigned.
- Fe2+ [extracellular space] => Fe2+ [cytosol]. Iron  II  transport, encoded by k141_33_93 or k141_44_53.
- Glycolaldehyde [extracellular space] <=> Glycolaldehyde [cytosol]. Glycoaldehydye reversible transport, no gene assigned.
- D-Glyceraldehyde [extracellular space] <=> D-Glyceraldehyde [cytosol]. Glyceraldehyde facilitated diffusion, encoded by k141_12_28.
- Glycolate [extracellular space] <=> Glycolate [cytosol]. Glycolate transport via diffusion, no gene assigned.
- Glycerol [cytosol] <=> Glycerol [extracellular space]. Glycerol transport via channel, encoded by k141_12_28.
- Glycine [extracellular space] + H+ [extracellular space] => Glycine [cytosol] + H+ [cytosol]. Glycine reversible transport via proton symport, encoded by k141_48_88 or k141_48_92.
- Guanine [extracellular space] + H+ [extracellular space] => Guanine [cytosol] + H+ [cytosol]. Guanine reversible transport via proton symport, encoded by k141_15_28.
- H2O [extracellular space] <=> H2O [cytosol]. H2O transport via diffusion, encoded by k141_12_28 (can also be spontaneous).
- H+ [extracellular space] + Hypoxanthine [extracellular space] => H+ [cytosol] + Hypoxanthine [cytosol]. Hypoxanthine reversible transport via proton symport, encoded by k141_15_28.
- H+ [extracellular space] + Potassium [extracellular space] => H+ [cytosol] + Potassium [cytosol]. Potassium reversible transport  via proton symport, encoded by k141_50_31 or k141_50_32.
- H+ [extracellular space] + L-Lysine [extracellular space] => H+ [cytosol] + L-Lysine [cytosol]. L lysine reversible transport via proton symport, encoded by k141_12_134.
- L-Lysine [extracellular space] <=> L-Lysine [cytosol]. LYStiDF, encoded by k141_12_134 or k141_15_42 or k141_44_177.
- ATP [cytosol] + H2O [cytosol] + Maltotetraose [extracellular space] => ADP [cytosol] + H+ [cytosol] + Maltotetraose [cytosol] + Phosphate [cytosol]. Maltotetraose transport via ABC system (EC 3.6.3), encoded by k141_28_40 and k141_28_41.
- H+ [extracellular space] + Maltose [extracellular space] => H+ [cytosol] + Maltose [cytosol]. Maltose transport in via proton symport, encoded by k141_8_52.
- H+ [extracellular space] + D-Mannose [extracellular space] => H+ [cytosol] + D-Mannose [cytosol]. D mannose transport in via proton symport, encoded by k141_28_16 or k141_29_193 or k141_8_52.
- H+ [extracellular space] + Sodium [cytosol] => H+ [cytosol] + Sodium [extracellular space]. Sodium proton antiporter  HNA is 11, encoded by k141_44_78 or k141_48_90 or k141_8_10.
- Ammonium [extracellular space] <=> Ammonium [cytosol]. Ammonia reversible transport, encoded by k141_48_119.
- Octadecenoate (n-C18:1) [extracellular space] <=> Octadecenoate (n-C18:1) [cytosol]. Octadecenoate  n C181  transport in via uniport, no gene assigned.
- Phenylacetaldehyde [cytosol] <=> Phenylacetaldehyde [extracellular space]. Phenylacetaldehyde transport  extracellular, no gene assigned.
- Protoheme [extracellular space] <=> Protoheme [cytosol]. Heme transport, no gene assigned.
- H+ [extracellular space] + L-Proline [extracellular space] => H+ [cytosol] + L-Proline [cytosol]. L proline reversible transport via proton symport, encoded by k141_48_35 or k141_48_88.
- Sodium [extracellular space] + L-Proline [extracellular space] => Sodium [cytosol] + L-Proline [cytosol]. Na+/Proline-L symporter, encoded by k141_48_35.
- H+ [extracellular space] + Spermidine [cytosol] => H+ [cytosol] + Spermidine [extracellular space]. Spermidine transport in via proton antiport, no gene assigned.
- H+ [extracellular space] + Sucrose [extracellular space] => H+ [cytosol] + Sucrose [cytosol]. Sucrose transport in via proton symport, encoded by k141_8_52.
- Uracil [extracellular space] <=> Uracil [cytosol]. Uracil transport via facilated diffusion, encoded by k141_44_35.
- Urea [extracellular space] <=> Urea [cytosol]. Urea transport via facilitate diffusion, encoded by k141_12_28.
- D-Xylose [extracellular space] <=> D-Xylose [cytosol]. D xylose reversible transport, encoded by k141_20_38 or k141_29_193.
- Ornithine [extracellular space] <=> Ornithine [cytosol]. Ornithine transport via diffusion, encoded by k141_15_42 or k141_44_177.
- Ornithine [cytosol] + Putrescine [extracellular space] <=> Ornithine [extracellular space] + Putrescine [cytosol]. Putrescine/ornithine antiporter, encoded by k141_15_42.
- H+ [extracellular space] + Ornithine [extracellular space] => H+ [cytosol] + Ornithine [cytosol]. Orntithine reversible transport in via proton symport, encoded by k141_12_134.

Genes: k141_12_134, k141_48_167, k141_8_52, k141_15_60, k141_48_84, k141_48_92, k141_15_42, k141_44_177, k141_46_88, k141_33_93, k141_44_53, k141_12_28, k141_48_88, k141_15_28, k141_50_31, k141_50_32, k141_28_40, k141_28_41, k141_28_16, k141_29_193, k141_44_78, k141_48_90, k141_8_10, k141_48_119, k141_48_35, k141_44_35, k141_20_38

Subsystem: Transport, extracellular